The Consensus Genome-Scale Metabolic Model of Yeast (hongzhonglu/digital_cell_course): Beta-alanine metabolism
Organism: Saccharomyces cerevisiae S288C
4 reactions and 3 genes.

1. aldehyde dehydrogenase (3-aminopropanal, NAD), EC 1.2.1.3
   3-aminopropanal + H2O + NAD -> beta-alanine + 2 H+ + NADH  (cytoplasm)
   Genes: HFD1 or ALD3 or ALD2
   Evidence: PMID 12586697

2. beta-alanine:2-oxoglutarate aminotransferase, EC 2.6.1.19, 2.6.1.55
   2-oxoglutarate + beta-alanine <-> L-glutamate + 3-oxopropanoate  (cytoplasm)
   Note: metabolites observed in metabolomics data (PR #156)

3. 3-Oxopropanoate:NAD+ oxidoreductase (decarboxylating, CoA-acetylating), EC 1.2.1.-, 1.2.1.18, 1.2.1.27
   CoA + NAD + 3-oxopropanoate -> acetyl-CoA + CO2 + NADH  (cytoplasm)
   Note: metabolites observed in metabolomics data (PR #156)

4. 3-Oxopropanoate:NADP+ oxidoreductase (decarboxylating, CoA-acetylating), EC 1.2.1.-, 1.2.1.18
   CoA + NADP(+) + 3-oxopropanoate -> acetyl-CoA + CO2 + NADPH  (cytoplasm)
   Note: metabolites observed in metabolomics data (PR #156)